One subsystem of iJO1366_updated (auz107/DS_Lab), a genome-scale metabolic model of Escherichia coli str. K-12 substr. MG1655: 25 reactions and 22 genes.

reaction | equation | compartment | EC | gene rule | PMID
phosphoribosylaminoimidazole carboxylase (mutase rxn) | 5-amino-1-(5-phospho-D-ribosyl)imidazole-4-carboxylate <-> 5-phosphoribosyl-5-carboxyaminoimidazole | cytoplasm | 5.4.99.18 | purE [b0523] | -
aspartate carbamoyltransferase | L-Aspartate + Carbamoyl phosphate -> N-Carbamoyl-L-aspartate + H+ + Phosphate | cytoplasm | 2.1.3.2 | (pyrI [b4244] and pyrB [b4245]) or pyrB [b4245] | -
dihydroorotase | (S)-Dihydroorotate + H2O <-> N-Carbamoyl-L-aspartate + H+ | cytoplasm | 3.5.2.3 | pyrC [b1062] | -
CTP synthase (glutamine) | ATP + L-Glutamine + H2O + UTP -> ADP + CTP + L-Glutamate + 2 H+ + Phosphate | cytoplasm | 6.3.4.2 | pyrG [b2780] | -
dihydoorotic acid dehydrogenase (quinone8) | (S)-Dihydroorotate + Ubiquinone-8 -> Orotate + Ubiquinol-8 | cytoplasm | 1.3.3.1 | pyrD [b0945] | -
orotate phosphoribosyltransferase | Orotidine 5'-phosphate + Diphosphate <-> Orotate + 5-Phospho-alpha-D-ribose 1-diphosphate | cytoplasm | 2.4.2.10 | pyrE [b3642] | -
glutamine phosphoribosyldiphosphate amidotransferase | L-Glutamine + H2O + 5-Phospho-alpha-D-ribose 1-diphosphate -> L-Glutamate + Diphosphate + 5-Phospho-beta-D-ribosylamine | cytoplasm | 2.4.2.14 | purF [b2312] | -
phosphoribosylglycinamide synthase | ATP + Glycine + 5-Phospho-beta-D-ribosylamine <-> ADP + N1-(5-Phospho-D-ribosyl)glycinamide + H+ + Phosphate | cytoplasm | 6.3.4.13 | purD [b4005] | -
phosphoribosylglycinamide formyltransferase | 10-Formyltetrahydrofolate + N1-(5-Phospho-D-ribosyl)glycinamide <-> N2-Formyl-N1-(5-phospho-D-ribosyl)glycinamide + H+ + 5,6,7,8-Tetrahydrofolate | cytoplasm | 2.1.2.2 | purN [b2500] | -
phosphoribosylformylglycinamidine synthase | ATP + N2-Formyl-N1-(5-phospho-D-ribosyl)glycinamide + L-Glutamine + H2O -> ADP + 2-(Formamido)-N1-(5-phospho-D-ribosyl)acetamidine + L-Glutamate + H+ + Phosphate | cytoplasm | 6.3.5.3 | purL [b2557] | -
phosphoribosylaminoimidazole synthase | ATP + 2-(Formamido)-N1-(5-phospho-D-ribosyl)acetamidine -> ADP + 5-amino-1-(5-phospho-D-ribosyl)imidazole + 2 H+ + Phosphate | cytoplasm | 6.3.3.1 | purM [b2499] | -
phosphoribosylaminoimidazole carboxylase | 5-amino-1-(5-phospho-D-ribosyl)imidazole + ATP + Bicarbonate -> 5-phosphoribosyl-5-carboxyaminoimidazole + ADP + H+ + Phosphate | cytoplasm | 6.3.4.18 | purK [b0522] | -
phosphoribosylaminoimidazolecarboxamide formyltransferase | 10-Formyltetrahydrofolate + 5-Amino-1-(5-Phospho-D-ribosyl)imidazole-4-carboxamide <-> 5-Formamido-1-(5-phospho-D-ribosyl)imidazole-4-carboxamide + 5,6,7,8-Tetrahydrofolate | cytoplasm | 2.1.2.3 | purH [b4006] | -
IMP cyclohydrolase | H2O + IMP <-> 5-Formamido-1-(5-phospho-D-ribosyl)imidazole-4-carboxamide | cytoplasm | 3.5.4.10 | purH [b4006] | -
GAR transformylase-T | ATP + Formate + N1-(5-Phospho-D-ribosyl)glycinamide -> ADP + N2-Formyl-N1-(5-phospho-D-ribosyl)glycinamide + H+ + Phosphate | cytoplasm | 2.1.2, 2.1.2.- | purT [b1849] | -
dihydroorotic acid (menaquinone-8) | (S)-Dihydroorotate + Menaquinone 8 -> Menaquinol 8 + Orotate | cytoplasm | 1.3.3.1 | pyrD [b0945] | -
orotidine-5'-phosphate decarboxylase | H+ + Orotidine 5'-phosphate -> CO2 + UMP | cytoplasm | 4.1.1.23 | pyrF [b1281] | -
phosphoribosylaminoimidazolesuccinocarboxamide synthase | 5-amino-1-(5-phospho-D-ribosyl)imidazole-4-carboxylate + L-Aspartate + ATP -> (S)-2-[5-Amino-1-(5-phospho-D-ribosyl)imidazole-4-carboxamido]succinate + ADP + H+ + Phosphate | cytoplasm | 6.3.2.6 | purC [b2476] | -
adenylosuccinate lyase | (S)-2-[5-Amino-1-(5-phospho-D-ribosyl)imidazole-4-carboxamido]succinate <-> 5-Amino-1-(5-Phospho-D-ribosyl)imidazole-4-carboxamide + Fumarate | cytoplasm | 4.3.2.2 | purB [b1131] | -
adenylsuccinate lyase | N6-(1,2-Dicarboxyethyl)-AMP <-> AMP + Fumarate | cytoplasm | 4.3.2.2 | purB [b1131] | -
Fumarate dependent DHORD | (S)-Dihydroorotate + Fumarate -> Orotate + Succinate | cytoplasm | 1.3.98.1 | - | -
adenylosuccinate synthase | L-Aspartate + GTP + IMP -> N6-(1,2-Dicarboxyethyl)-AMP + GDP + 2 H+ + Phosphate | cytoplasm | 6.3.4.4 | purA [b4177] | -
GMP reductase | GMP + 2 H+ + Nicotinamide adenine dinucleotide phosphate - reduced -> IMP + Nicotinamide adenine dinucleotide phosphate + Ammonium | cytoplasm | 1.7.1.7 | guaC [b0104] | -
IMP dehydrogenase | H2O + IMP + Nicotinamide adenine dinucleotide -> H+ + Nicotinamide adenine dinucleotide - reduced + Xanthosine 5'-phosphate | cytoplasm | 1.1.1.205 | guaB [b2508] | -
GMP synthase | ATP + L-Glutamine + H2O + Xanthosine 5'-phosphate -> AMP + L-Glutamate + GMP + 2 H+ + Diphosphate | cytoplasm | 6.3.5.2 | guaA [b2507] | -

Genes: purB, purA, purH, purK, purE, pyrI, pyrB, pyrG, pyrD, pyrC, purN, purT, purF, guaC, guaA, guaB, pyrF, pyrE, purD, purM, purC, purL

Subsystem: Purine and Pyrimidine Biosynthesis